AGORA2 Enterococcus faecalis TX0109: genome-scale metabolic model of Enterococcus faecalis TX0109 (version 2.01)
AGORA2 reconstructs the metabolism of human-associated microbes: drafts from KBase/ModelSEED refined with the DEMETER pipeline (Heinken et al. 2023, PMID 36658342).

The model has 1587 reactions, 1496 metabolites and 1153 genes. Metabolites by compartment: cytosol 1320, extracellular space 176.

Subsystems (reactions, genes):
- Exchange/demand reaction: 190, 133
- Glycerophospholipid metabolism: 180, 64
- Transport, extracellular: 175, 198
- Fatty acid synthesis: 117, 7
- Nucleotide interconversion: 75, 58
- Cell wall biosynthesis: 67, 49
- Glycolysis/gluconeogenesis: 35, 69
- Xenobiotics metabolism: 33, 32
- Folate metabolism: 27, 30
- Ubiquinone and other terpenoid-quinone biosynthesis: 25, 12
- Pentose phosphate pathway: 25, 35
- Arginine and proline metabolism: 24, 40
- Pyruvate metabolism: 23, 45
- Purine catabolism: 23, 31
- Pyrimidine synthesis: 22, 18
- Pyrimidine catabolism: 20, 23
- Starch and sucrose metabolism: 20, 24
- Valine, leucine, and isoleucine metabolism: 19, 12
- Methionine and cysteine metabolism: 19, 29
- Fructose and mannose metabolism: 19, 28
- Peptide metabolism: 19, 3
- Flavonoid, isoflavonoid, and polyphenol metabolism: 17, 16
- Reactions with no subsystem: 17, 18
- Pentose and glucuronate interconversions: 15, 19
- Aminosugar metabolism: 14, 22
- NAD metabolism: 14, 16
- Glycine, serine, alanine, and threonine metabolism: 13, 17
- Phenylalanine metabolism: 13, 19
- Vitamin B12 metabolism: 12, 2
- Miscellaneous: 12, 22
- Lysine metabolism: 11, 15
- Inositol phosphate metabolism: 11, 13
- Purine synthesis: 11, 14
- Thiamine metabolism: 11, 20
- CoA synthesis: 10, 15
- Terpenoid backbone biosynthesis: 10, 10
- Galactose metabolism: 10, 20
- Propanoate metabolism: 9, 15
- Plant polysaccharide degradation: 9, 8
- Glutamate metabolism: 9, 12
- Alanine and aspartate metabolism: 8, 10
- Vitamin B2 metabolism: 8, 12
- Sphingolipid metabolism: 7, 12
- Heme synthesis: 7, 1
- Squalene and cholesterol synthesis: 7, 14
- Tyrosine metabolism: 6, 14
- Tryptophan metabolism: 6, 5
- Vitamin B6 metabolism: 6, 8
- Sulfur metabolism: 6, 14
- Drug metabolism: 6, 7
- Glutathione metabolism: 6, 8
- N-glycan degradation: 6, 10
- Urea cycle: 6, 8
- Glyoxylate and dicarboxylate metabolism: 5, 6
- Beta-alanine metabolism: 5, 9
- Fatty acid oxidation: 5, 10
- Citric acid cycle: 5, 8
- Nucleotide sugar metabolism: 5, 10
- O-glycan degradation: 5, 6
- Selenoamino acid metabolism: 5, 7
- Butanoate metabolism: 4, 8
- Nucleotide salvage pathway: 4, 9
- Ascorbate and aldarate metabolism: 4, 4
- Cholesterol metabolism: 4, 5
- Histidine metabolism: 4, 5
- Vitamin A metabolism: 4, 8
- Benzoate degradation: 3, 2
- Zeatin biosynthesis: 3, 3
- Biotin metabolism: 3, 7
- Lipopolysaccharide biosynthesis: 3, 5
- ROS detoxification: 3, 7
- Others: 3, 7
- Cyanoamino acid metabolism: 2, 3
- Tropane, piperidine and pyridine alkaloid biosynthesis: 2, 1
- Atrazine degradation: 2, 4
- C5-branched dibasic acid metabolism: 2, 3
- Vitamin C metabolism: 2, 1
- Bile acid metabolism: 2, 8
- Geraniol degradation: 2, 4
- tRNA Charging: 2, 1
- Histone phosphorylation: 2, 4
- Limonene and pinene degradation: 2, 2
- Unassigned: 2, 8
- Taurine and hypotaurine metabolism: 2, 2
- Carbon fixation pathways in prokaryotes: 1, 1
- Aminobenzoate degradation: 1, 3
- Caffeine metabolism: 1, 1
- Toluene degradation: 1, 1
- Nicotine degradation: 1, 1
- Heparan sulfate degradation: 1, 1
- Tetrahydrobiopterin metabolism: 1, 1
- Xylene degradation: 1, 1
- Glycosphingolipid metabolism: 1, 3
- Biosynthesis of siderophore group nonribosomal peptides: 1, 2
- Primary amine metabolism: 1, 3
- Chloroalkane and chloroalkene degradation: 1, 1
- Oxidative phosphorylation: 1, 2
- Lipoate metabolism: 1, 2
- CoA catabolism: 1, 1
- Bile acid synthesis: 1, 5